One subsystem of Stanieria-Cyanosphaera (paromita98/RECONSTRUCTION-OF-GENOME-SCALE-METABOLIC-MODEL), a genome-scale metabolic model of Stanieria cyanosphaera: 11 reactions and 2 genes.

1. D-Ribulose-5-phosphate 3-epimerase, EC 5.1.3.1
   D-Ribulose5-phosphate <-> D-Xylulose5-phosphate  (cytosol)
   Genes: NC_019748_1_3090727_3091419
   KEGG R01529; MetaNetX MNXR104083

2. D-Fructose 6-phosphate:D-glyceraldehyde-3-phosphate glycolaldehyde transferase, EC 2.2.1.1
   D-fructose-6-phosphate + Glyceraldehyde3-phosphate <-> D-Xylulose5-phosphate + D-Erythrose4-phosphate  (cytosol)
   Genes: NC_019748_1_1025209_1027197
   KEGG R01067; MetaNetX MNXR106812

3. Sedoheptulose-7-phosphate:D-glyceraldehyde-3-phosphate glycolaldehyde transferase, EC 2.2.1.1
   Glyceraldehyde3-phosphate + Sedoheptulose7-phosphate <-> ribose-5-phosphate + D-Xylulose5-phosphate  (cytosol)
   Genes: NC_019748_1_1025209_1027197
   MetaNetX MNXR107105

4. sedoheptulose-7-phosphate:D-glyceraldehyde-3-phosphate glycolaldehydetransferase, EC 2.2.1.1
   ribose-5-phosphate + Aminofructose 6-phosphate <-> Sedoheptulose7-phosphate + Iminoerythrose 4-phosphate  (cytosol)
   Genes: NC_019748_1_1025209_1027197
   MetaNetX MNXR110376

5. D-Sedoheptulose-7-phosphate:thiamin diphosphate glycolaldehydetransferase, EC 2.2.1.1
   TPP + Sedoheptulose7-phosphate <-> ribose-5-phosphate + 2-(1,2-Dihydroxyethyl)-TPP  (cytosol)
   Genes: NC_019748_1_1025209_1027197
   MetaNetX MNXR110600

6. D-xylulose-5-phosphate:thiamin diphosphate glycolaldehydetransferase, EC 2.2.1.1
   TPP + D-Xylulose5-phosphate <-> Glyceraldehyde3-phosphate + 2-(1,2-Dihydroxyethyl)-TPP  (cytosol)
   Genes: NC_019748_1_1025209_1027197
   KEGG R06861; MetaNetX MNXR110598

7. Sedoheptulose-7-phosphate:D-glyceraldehyde-3-phosphate glycolaldehyde transferase, EC 2.2.1.1
   Glyceraldehyde3-phosphate + Sedoheptulose7-phosphate <-> D-Xylulose5-phosphate + alpha-D-Ribose 5-phosphate  (cytosol)
   Genes: NC_019748_1_1025209_1027197

8. beta-D-Fructose 6-phosphate:D-glyceraldehyde-3-phosphate glycolaldehyde transferase, EC 2.2.1.1
   Glyceraldehyde3-phosphate + 6-O-phosphonato-beta-D-fructofuranose <-> D-Xylulose5-phosphate + D-Erythrose4-phosphate  (cytosol)
   Genes: NC_019748_1_1025209_1027197

9. sedoheptulose-7-phosphate:D-glyceraldehyde-3-phosphate glycolaldehydetransferase, EC 2.2.1.1
   Aminofructose 6-phosphate + alpha-D-Ribose 5-phosphate <-> Sedoheptulose7-phosphate + Iminoerythrose 4-phosphate  (cytosol)
   Genes: NC_019748_1_1025209_1027197

10. D-Sedoheptulose-7-phosphate:thiamin diphosphate glycolaldehydetransferase, EC 2.2.1.1
   TPP + Sedoheptulose7-phosphate <-> 2-(1,2-Dihydroxyethyl)-TPP + alpha-D-Ribose 5-phosphate  (cytosol)
   Genes: NC_019748_1_1025209_1027197

11. Ribulose Phosphate 3 Epimerase, EC 5.1.3.1
   L-ribulose-5-phosphate <-> L-Xylulose 5-phosphate  (cytosol)
   Genes: NC_019748_1_3090727_3091419

Genes: NC_019748_1_1025209_1027197, NC_019748_1_3090727_3091419

Subsystem: pentose phosphate pathway (partial)